KBase model GCF_000355675.1: D-Glutamine and D-glutamate metabolism
Organism: Thalassolituus oleivorans MIL-1
3 reactions and 3 genes.
The model file names no subsystems; reactions are grouped by the subsystem or pathway that their identifiers have in BiGG, VMH, KEGG or MetaCyc, so a group may be only a fragment of its pathway.

- ATP + L-Alanine + UDP-MurNAc -> ADP + Phosphate + H+ + UDP-N-acetylmuramoyl-L-alanine in the cytosol. UDP-N-acetylmuramate:L-alanine ligase (ADP-forming) (EC 6.3.2.8), encoded by murC [TOL_RS03895].
- ATP + D-Glutamate + UDP-N-acetylmuramoyl-L-alanine -> ADP + Phosphate + H+ + UDP-N-acetylmuramoyl-L-alanyl-D-glutamate in the cytosol. UDP-N-acetylmuramoyl-L-alanine:D-glutamate ligase(ADP-forming) (EC 6.3.2.9), encoded by murD [TOL_RS03880].
- L-Glutamate <-> D-Glutamate in the cytosol. glutamate racemase (EC 5.1.1.3), encoded by murI [TOL_RS09790].